# Triacylglycerol metabolism TG(10:0/12:0/20:0) (PW007609)

Organism: Saccharomyces cerevisiae S288C
Source: YMDB

## Proteins
Diacylglycerol O-acyltransferase 1 (DGA1, YOR245C, Q08650); Probable 1-acyl-sn-glycerol-3-phosphate acyltransferase (SLC1, YDL052C, P33333); Glycerol-3-phosphate O-acyltransferase 1 (GPT1, YBL011W, P32784); Glycerol-3-phosphate O-acyltransferase 2 (GPT2, YKR067W, P36148); Lysophospholipid acyltransferase (ALE1, YOR175C, Q08548); CTP-dependent diacylglycerol kinase 1 (DGK1, YOR311C, Q12382); Sterol esterase TGL1 (TGL1, YKL140W, P34163); Lipase 2 (TGL2, YDR058C, P54857); Lipase 3 (TGL3, YMR313C, P40308); Lipase 5 (TGL5, YOR081C, Q12043); Lipase 4 (TGL4, YKR089C, P36165); Monoglyceride lipase (YJU3, YKL094W, P28321); Phosphatidic acid phosphohydrolase 1 (PAH1, YMR165C, P32567); Lysophosphatidic acid:oleoyl-CoA acyltransferase 1 (LOA1, YPR139C, Q06508)

## Metabolites
Coenzyme A; CDP; Palmitic acid; Glycerol 3-phosphate; Cytidine triphosphate; Glycerol; cerotic acid; hydron; water; phosphate; PA(16:0/16:1(9Z)); DG(10:0/20:0/0:0); LPA(10:0/0:0); MG(12:0/0:0/0:0); PA(10:0/20:0); TG(10:0/12:0/20:0)

## Reactions of these enzymes among the pathway's metabolites
1. DG(10:0/20:0/0:0) + Cytidine triphosphate => PA(10:0/20:0) + Hydrogen Ion + CDP; enzyme: CTP-dependent diacylglycerol kinase 1 (DGK1)
2. PA(10:0/20:0) + Water => DG(10:0/20:0/0:0) + Phosphate; enzyme: Phosphatidic acid phosphohydrolase 1 (PAH1)
3. DG(10:0/20:0/0:0) + water => hydron + Palmitic acid + MG(12:0/0:0/0:0); enzyme: Lipase 3 (TGL3)
4. MG(12:0/0:0/0:0) + water => Palmitic acid + hydron + Glycerol; enzyme: Monoglyceride lipase (YJU3)